A KEGG organism pathway
Organism: Citrobacter amalonaticus FDAARGOS_165 (Prokaryotes > Bacteria > Enterobacteria > Citrobacter)
Genes are placed on KEGG's reference pathway by orthology. The organism may not use every step.
Only part of this genome's gene assignments is listed here.

Reaction sequence 1:
1) Malonyl-[acyl-carrier protein] => Malonyl-[acp] methyl ester. S-Adenosyl-L-methionine + Malonyl-[acyl-carrier protein] <=> S-Adenosyl-L-homocysteine + Malonyl-[acp] methyl ester (R09543, EC 2.1.1.197). Catalysed by malonyl-CoA O-methyltransferase: AL524_18705.
2) Malonyl-[acp] methyl ester => 3-Ketoglutaryl-[acp] methyl ester. Malonyl-[acp] methyl ester + Malonyl-[acyl-carrier protein] <=> 3-Ketoglutaryl-[acp] methyl ester + CO2 + Acyl-carrier protein (R10115, EC 2.3.1.179, 2.3.1.41). Catalysed by 3-oxoacyl-[acyl-carrier-protein] synthase I: AL524_01580, AL524_10480; 3-oxoacyl-[acyl-carrier-protein] synthase II: AL524_01595, AL524_05600, AL524_16875.
3) 3-Ketoglutaryl-[acp] methyl ester => 3-Hydroxyglutaryl-[acp] methyl ester. 3-Ketoglutaryl-[acp] methyl ester + NADPH + H+ <=> 3-Hydroxyglutaryl-[acp] methyl ester + NADP+ (R10116, EC 1.1.1.100). Catalysed by 3-oxoacyl-[acyl-carrier protein] reductase: AL524_01590, AL524_05615, AL524_07260, AL524_16885.
4) 3-Hydroxyglutaryl-[acp] methyl ester => Enoylglutaryl-[acp] methyl ester. 3-Hydroxyglutaryl-[acp] methyl ester <=> Enoylglutaryl-[acp] methyl ester + H2O (R10117, EC 4.2.1.59). Catalysed by 3-hydroxyacyl-[acyl-carrier-protein] dehydratase: fabZ (AL524_21565).
5) Enoylglutaryl-[acp] methyl ester => Glutaryl-[acp] methyl ester. Enoylglutaryl-[acp] methyl ester + NADPH + H+ <=> Glutaryl-[acp] methyl ester + NADP+ (R10118, EC 1.3.1.10). Catalysed by enoyl-[acyl-carrier protein] reductase I: fabI (AL524_14290).
6) Glutaryl-[acp] methyl ester => 3-Ketopimeloyl-[acp] methyl ester. Glutaryl-[acp] methyl ester + Malonyl-[acyl-carrier protein] <=> 3-Ketopimeloyl-[acp] methyl ester + CO2 + Acyl-carrier protein (R10119, EC 2.3.1.179, 2.3.1.41). Catalysed by 3-oxoacyl-[acyl-carrier-protein] synthase I: AL524_01580, AL524_10480; 3-oxoacyl-[acyl-carrier-protein] synthase II: AL524_01595, AL524_05600, AL524_16875.
7) 3-Ketopimeloyl-[acp] methyl ester => 3-Hydroxypimeloyl-[acp] methyl ester. 3-Ketopimeloyl-[acp] methyl ester + NADPH + H+ <=> 3-Hydroxypimeloyl-[acp] methyl ester + NADP+ (R10120, EC 1.1.1.100). Catalysed by 3-oxoacyl-[acyl-carrier protein] reductase: AL524_01590, AL524_05615, AL524_07260, AL524_16885.
8) 3-Hydroxypimeloyl-[acp] methyl ester => Enoylpimeloyl-[acp] methyl ester. 3-Hydroxypimeloyl-[acp] methyl ester <=> Enoylpimeloyl-[acp] methyl ester + H2O (R10121, EC 4.2.1.59). Catalysed by 3-hydroxyacyl-[acyl-carrier-protein] dehydratase: fabZ.
9) Enoylpimeloyl-[acp] methyl ester => Pimeloyl-[acyl-carrier protein] methyl ester. Enoylpimeloyl-[acp] methyl ester + NADPH + H+ <=> Pimeloyl-[acyl-carrier protein] methyl ester + NADP+ (R10122, EC 1.3.1.10). Catalysed by enoyl-[acyl-carrier protein] reductase I: fabI.
10) Pimeloyl-[acyl-carrier protein] methyl ester => Pimeloyl-[acyl-carrier protein]. Pimeloyl-[acyl-carrier protein] methyl ester + H2O <=> Pimeloyl-[acyl-carrier protein] + Methanol (R09725, EC 3.1.1.85). Catalysed by pimeloyl-[acyl-carrier protein] methyl ester esterase: AL524_01170.

Reaction sequence 2:
1) Pimeloyl-[acyl-carrier protein] => 8-Amino-7-oxononanoate. Pimeloyl-[acyl-carrier protein] + L-Alanine <=> 8-Amino-7-oxononanoate + Acyl-carrier protein + CO2 (R10124, EC 2.3.1.47). Catalysed by 8-amino-7-oxononanoate synthase: AL524_17395, bioF (AL524_18710).
2) New starting compound: Pimeloyl-CoA => 8-Amino-7-oxononanoate. Pimeloyl-CoA + L-Alanine <=> 8-Amino-7-oxononanoate + CoA + CO2 (R03210, EC 2.3.1.47). Catalysed by 8-amino-7-oxononanoate synthase: AL524_17395, bioF.
3) 8-Amino-7-oxononanoate => 7,8-Diaminononanoate. S-Adenosyl-L-methionine + 8-Amino-7-oxononanoate <=> S-Adenosyl-4-methylthio-2-oxobutanoate + 7,8-Diaminononanoate (R03231, EC 2.6.1.62). Catalysed by adenosylmethionine---8-amino-7-oxononanoate aminotransferase: AL524_18720.
4) 7,8-Diaminononanoate => Dethiobiotin. ATP + 7,8-Diaminononanoate + CO2 <=> ADP + Orthophosphate + Dethiobiotin (R03182, EC 6.3.3.3). Catalysed by dethiobiotin synthetase: AL524_15580, AL524_18700.
5) Dethiobiotin => Biotin. Dethiobiotin + Sulfur donor + 2 S-Adenosyl-L-methionine + 2 e- + 2 H+ <=> Biotin + 2 L-Methionine + 2 5'-Deoxyadenosine (R01078, EC 2.8.1.6). Catalysed by biotin synthase: AL524_18715.

Further reactions:
8-Amino-7-(carboxyamino)nonanoate => Dethiobiotin. 8-Amino-7-(carboxyamino)nonanoate + ATP <=> Dethiobiotin + ADP + Orthophosphate (R12934, EC 6.3.3.3). Catalysed by dethiobiotin synthetase: AL524_15580, AL524_18700.
Biotin => Biotinyl-5'-AMP. ATP + Biotin <=> Diphosphate + Biotinyl-5'-AMP (R01074, EC 6.3.4.15). Catalysed by BirA family transcriptional regulator, biotin operon repressor / biotin---[acetyl-CoA-carboxylase] ligase: AL524_04645.
Biotinyl-5'-AMP => Holo-[carboxylase]. Biotinyl-5'-AMP + Apo-[carboxylase] <=> AMP + Holo-[carboxylase] (R05145, EC 6.3.4.15). Catalysed by BirA family transcriptional regulator, biotin operon repressor / biotin---[acetyl-CoA-carboxylase] ligase: AL524_04645.

The pathway described above: Biotin metabolism - Citrobacter amalonaticus FDAARGOS_165
KEGG pathway caf00780
Class: Metabolism > Metabolism of cofactors and vitamins

Modules complete in this genome:
Biotin biosynthesis, pimeloyl-ACP/CoA => biotin (M00123)
Pimeloyl-ACP biosynthesis, BioC-BioH pathway, malonyl-ACP => pimeloyl-ACP (M00572)
